# Cardiolipin Biosynthesis CL(18:1(9Z)/20:4(5Z,8Z,11Z,14Z)/20:2(11Z,14Z)/18:4(6Z,9Z,12Z,15Z)) (PW298706)

Organism: Mus musculus
Category: Metabolic
Propagated by homology from PW217335

## Description
Cardiolipin (CL) is an important component of the inner mitochondrial membrane where it constitutes about 20% of the total lipid composition. It is essential for the optimal function of numerous enzymes that are involved in mitochondrial energy metabolism (Wikipedia). Cardiolipin biosynthesis occurs mainly in the mitochondria, but there also exists an alternative synthesis route for CDP-diacylglycerol that takes place in the endoplasmic reticulum. This second route may supplement this pathway. All membrane-localized enzymes are coloured dark green in the image. First, dihydroxyacetone phosphate (or glycerone phosphate) from glycolysis is used by the cytosolic enzyme glycerol-3-phosphate dehydrogenase [NAD(+)] to synthesize sn-glycerol 3-phosphate. Second, the mitochondrial outer membrane enzyme glycerol-3-phosphate acyltransferase esterifies an acyl-group to the sn-1 position of sn-glycerol 3-phosphate to form 1-acyl-sn-glycerol 3-phosphate (lysophosphatidic acid or LPA). Third, the enzyme 1-acyl-sn-glycerol-3-phosphate acyltransferase converts LPA into phosphatidic acid (PA or 1,2-diacyl-sn-glycerol 3-phosphate) by esterifying an acyl-group to the sn-2 position of the glycerol backbone. PA is then transferred to the inner mitochondrial membrane to continue cardiolipin synthesis. Fourth, magnesium-dependent phosphatidate cytidylyltransferase catalyzes the conversion of PA into CDP-diacylglycerol. Fifth, CDP-diacylglycerol--glycerol-3-phosphate 3-phosphatidyltransferase synthesizes phosphatidylglycerophosphate (PGP). Sixth, phosphatidylglycerophosphatase and protein-tyrosine phosphatase dephosphorylates PGP to form phosphatidylglycerol (PG). Last, cardiolipin synthase catalyzes the synthesis of cardiolipin by transferring a phosphatidyl group from a second CDP-diacylglycerol to PG. It requires a divalent metal cation cofactor.

## Reactions among these elements
1. Dihydroxyacetone phosphate + NADH => Glycerol 3-phosphate + NAD; catalyst: Glycerol-3-phosphate dehydrogenase [NAD(+)], cytoplasmic (Gpd1)
2. Oleoyl-CoA + Glycerol 3-phosphate => Coenzyme A + LysoPA(18:1(9Z)/0:0); catalyst: Glycerol-3-phosphate acyltransferase (Gpam), glycerol-3-phosphate acyltransferase
3. LysoPA(18:1(9Z)/0:0) + Arachidonyl-CoA => PA(18:1(9Z)/20:4(5Z,8Z,11Z,14Z)) + Coenzyme A; catalyst: 1-Acyl-sn-glycerol-3-phosphate acyltransferase epsilon (Agpat5)
4. Cytidine triphosphate + PA(18:1(9Z)/20:4(5Z,8Z,11Z,14Z)) => Pyrophosphate + CDP-DG(18:1(9Z)/20:4(5Z,8Z,11Z,14Z)); catalyst: Phosphatidate cytidylyltransferase 2 (Cds2)
5. CDP-DG(18:1(9Z)/20:4(5Z,8Z,11Z,14Z)) + Glycerol 3-phosphate => PGP(18:1(9Z)/20:4(5Z,8Z,11Z,14Z)) + Cytidine monophosphate; catalyst: CDP-diacylglycerol--glycerol-3-phosphate 3-phosphatidyltransferase, mitochondrial (Pgs1)

## Proteins
Glycerol-3-phosphate dehydrogenase [NAD(+)], cytoplasmic (Gpd1, P13707); Glycerol-3-phosphate dehydrogenase [NAD(+)], cytoplasmic (Gpd1, Q5DTS5); 1-Acyl-sn-glycerol-3-phosphate acyltransferase epsilon (Agpat5, Q9D1E8); 1-acyl-sn-glycerol-3-phosphate acyltransferase epsilon (Agpat5, Q8CGN6); Phosphatidate cytidylyltransferase 2 (Cds2, Q99L43); Phosphatidate cytidylyltransferase 2 (Cds2, Q6NSU1); CDP-diacylglycerol--glycerol-3-phosphate 3-phosphatidyltransferase, mitochondrial (Pgs1, Q8BHF7); CDP-diacylglycerol--glycerol-3-phosphate 3-phosphatidyltransferase, mitochondrial (Pgs1, Q8R4R7); Phosphatidylglycerophosphatase and protein-tyrosine phosphatase 1 (Ptpmt1, Q66GT5); Phosphatidylglycerophosphatase and protein-tyrosine phosphatase 1 (Ptpmt1, Q9D622); Glycerol-3-phosphate acyltransferase; Cardiolipin synthase

## Genes in the diagram
Gpam, Crls1

## Metabolites
Arachidonyl-CoA; CDP-DG(18:1(9Z)/20:4(5Z,8Z,11Z,14Z)); Coenzyme A; Cytidine monophosphate; Cytidine triphosphate; Dihydroxyacetone phosphate; Glycerol 3-phosphate; Hydrogen Ion; LysoPA(18:1(9Z)/0:0); NAD; NADH; Oleoyl-CoA; PA(18:1(9Z)/20:4(5Z,8Z,11Z,14Z)); PG(16:0/16:0); PGP(18:1(9Z)/20:4(5Z,8Z,11Z,14Z)); Phosphate; Pyrophosphate; Water